AGORA2 Dialister microaerophilus UPII 345 E: Galactose metabolism
Organism: Dialister microaerophilus UPII 345 E
3 reactions and 2 genes.

1. Galactose-1-Phosphate Uridylyltransferase (GALT), EC 2.7.7.10, 2.7.7.64
   D-galactopyranose 1-phosphate + H+ + UTP <=> Diphosphate + UDP-D-galactose(2-)  (cytosol)
   Genes: HMPREF9220_RS01770

2. UDPglucose 4-Epimerase (UDPG4E), EC 5.1.3.2
   UDPglucose <=> UDP-D-galactose(2-)  (cytosol)
   Genes: HMPREF9220_RS03725

3. UTP-Glucose-1-Phosphate Uridylyltransferase (GALU), EC 2.7.7.9
   D-Glucose 1-phosphate + H+ + UTP <=> Diphosphate + UDPglucose  (cytosol)